Metabolic pathways - Leptolyngbya sp. NIES-3755 (part 3 of 7)
KEGG pathway len01100
Organism: Leptolyngbya sp. NIES-3755 (Prokaryotes > Bacteria > Cyanobacteriota > Leptolyngbya)
Derived from the reference map by orthology, which does not show that the pathway is active here.

## Glycine cleavage system (module M00621, complete in this genome)
(4) From the substrate of step 2: Glycine + Tetrahydrofolate <=> Ammonia + 5,10-Methylenetetrahydrofolate. Glycine + Tetrahydrofolate + NAD+ <=> 5,10-Methylenetetrahydrofolate + Ammonia + CO2 + NADH + H+ (R01221, EC 1.4.1.27). Catalysed by glycine cleavage system P protein (glycine dehydrogenase): LEP3755_12940; dihydrolipoyl dehydrogenase: LEP3755_57100; glycine cleavage system T protein (aminomethyltransferase): LEP3755_12970; glycine cleavage system H protein: LEP3755_12960.

## Leucine biosynthesis, 2-oxoisovalerate => 2-oxoisocaproate (module M00432, complete in this genome)
(1) 3-Methyl-2-oxobutanoic acid + Acetyl-CoA <=> alpha-Isopropylmalate. alpha-Isopropylmalate + CoA <=> Acetyl-CoA + 3-Methyl-2-oxobutanoic acid + H2O (R01213, EC 2.3.3.13). Catalysed by 2-isopropylmalate synthase: LEP3755_17920, LEP3755_53110.
(2) alpha-Isopropylmalate => (2R,3S)-3-Isopropylmalate. alpha-Isopropylmalate <=> 2-Isopropylmaleate + H2O (R03968, EC 4.2.1.33). Catalysed by 3-isopropylmalate/(R)-2-methylmalate dehydratase large subunit: LEP3755_48080; 3-isopropylmalate/(R)-2-methylmalate dehydratase small subunit: LEP3755_45320. Then: (2R,3S)-3-Isopropylmalate <=> 2-Isopropylmaleate + H2O (R04001, EC 4.2.1.33). Catalysed by 3-isopropylmalate/(R)-2-methylmalate dehydratase large subunit: LEP3755_48080; 3-isopropylmalate/(R)-2-methylmalate dehydratase small subunit: LEP3755_45320.
(3) (2R,3S)-3-Isopropylmalate <=> 4-Methyl-2-oxopentanoate. (2R,3S)-3-Isopropylmalate + NAD+ <=> (2S)-2-Isopropyl-3-oxosuccinate + NADH + H+ (R04426, EC 1.1.1.85). Catalysed by 3-isopropylmalate dehydrogenase: LEP3755_54380. Then: 4-Methyl-2-oxopentanoate + CO2 <=> (2S)-2-Isopropyl-3-oxosuccinate (R01652). Non-enzymatic.

## Fatty acid biosynthesis, initiation (module M00082, complete in this genome)
(1) Acetyl-CoA <=> Malonyl-CoA. ATP + Acetyl-CoA + HCO3- <=> ADP + Orthophosphate + Malonyl-CoA (R00742, EC 6.4.1.2). Catalysed by acetyl-CoA carboxylase, biotin carboxylase subunit: LEP3755_56940; acetyl-CoA carboxylase carboxyl transferase subunit alpha: LEP3755_22260; acetyl-CoA carboxylase carboxyl transferase subunit beta: LEP3755_27320; acetyl-CoA carboxylase biotin carboxyl carrier protein: LEP3755_42170.
(2) Malonyl-CoA <=> Malonyl-[acyl-carrier protein]. Malonyl-CoA + Acyl-carrier protein <=> CoA + Malonyl-[acyl-carrier protein] (R01626, EC 2.3.1.39). Catalysed by [acyl-carrier-protein] S-malonyltransferase: LEP3755_48800.
(3) From the substrate of step 1: Acetyl-CoA <=> Acetyl-[acyl-carrier protein]. Reaction R01624. No gene is listed for this step.
(4) Acetyl-[acyl-carrier protein] + Malonyl-[acyl-carrier protein] <=> Acetoacetyl-[acp]. Reaction R04355 (LEP3755_08360, LEP3755_10920), as in step 1 of module M00083.
  Alternative to steps 3-4: Acetyl-CoA + Malonyl-[acyl-carrier protein] <=> Acetoacetyl-[acp]. Acetyl-CoA + Malonyl-[acyl-carrier protein] <=> Acetoacetyl-[acp] + CoA + CO2 (R10707, EC 2.3.1.180). Catalysed by 3-oxoacyl-[acyl-carrier-protein] synthase III: LEP3755_48790.

## dTDP-L-Rha biosynthesis, Glc-1P => dTDP-L-Rha (module M00793, complete in this genome)
(1) D-Glucose 1-phosphate <=> dTDP-glucose. dTTP + D-Glucose 1-phosphate <=> Diphosphate + dTDP-glucose (R02328, EC 2.7.7.24). Catalysed by glucose-1-phosphate thymidylyltransferase: LEP3755_44200.
(2) dTDP-glucose <=> dTDP-4-oxo-6-deoxy-D-glucose. dTDP-glucose <=> dTDP-4-oxo-6-deoxy-D-glucose + H2O (R06513, EC 4.2.1.46). Catalysed by dTDP-glucose 4,6-dehydratase: LEP3755_42490, LEP3755_44190.
(3) dTDP-4-oxo-6-deoxy-D-glucose <=> dTDP-4-dehydro-beta-L-rhamnose (R06514, EC 5.1.3.13). Catalysed by dTDP-4-dehydrorhamnose 3,5-epimerase: LEP3755_44220.
(4) dTDP-4-dehydro-beta-L-rhamnose <=> dTDP-L-rhamnose. dTDP-L-rhamnose + NADP+ <=> dTDP-4-dehydro-beta-L-rhamnose + NADPH + H+ (R02777, EC 1.1.1.133). Catalysed by dTDP-4-dehydrorhamnose reductase: LEP3755_44210.

## Lipoic acid biosynthesis, plants and bacteria, octanoyl-ACP => dihydrolipoyl-E2/H (module M00881, complete in this genome)
(1) Octanoyl-[acp] <=> [Lipoyl-carrier protein E2]-N6-octanoyl-L-lysine. Octanoyl-[acp] + Lipoyl-carrier protein E2 <=> [Lipoyl-carrier protein E2]-N6-octanoyl-L-lysine + Acyl-carrier protein (R12427, EC 2.3.1.181). Catalysed by lipoyl(octanoyl) transferase: LEP3755_24230.
(2) [Lipoyl-carrier protein E2]-N6-octanoyl-L-lysine <=> Enzyme N6-(dihydrolipoyl)lysine. [Lipoyl-carrier protein E2]-N6-octanoyl-L-lysine + [Fe-S] cluster scaffold protein carrying a [4Fe-4S]2+ cluster + 2 S-Adenosyl-L-methionine + 2 Reduced [2Fe-2S] ferredoxin + 8 H+ <=> Enzyme N6-(dihydrolipoyl)lysine + [Fe-S] cluster scaffold protein + 2 Hydrogen sulfide + 4 Fe2+ + 2 L-Methionine + 2 5'-Deoxyadenosine + 2 Oxidized [2Fe-2S] ferredoxin (R12423, EC 2.8.1.8). Catalysed by lipoyl synthase: LEP3755_21230, LEP3755_41630.
(3) From the substrate of step 1: Octanoyl-[acp] <=> [Glycine cleavage system H]-N6-octanoyl-L-lysine. Octanoyl-[acp] + Glycine cleavage system H <=> [Glycine cleavage system H]-N6-octanoyl-L-lysine + Acyl-carrier protein (R12428, EC 2.3.1.181). Catalysed by lipoyl(octanoyl) transferase: LEP3755_24230.
(4) [Glycine cleavage system H]-N6-octanoyl-L-lysine <=> Dihydrolipoylprotein. [Glycine cleavage system H]-N6-octanoyl-L-lysine + [Fe-S] cluster scaffold protein carrying a [4Fe-4S]2+ cluster + 2 S-Adenosyl-L-methionine + 2 Reduced [2Fe-2S] ferredoxin + 8 H+ <=> Dihydrolipoylprotein + [Fe-S] cluster scaffold protein + 2 Hydrogen sulfide + 4 Fe2+ + 2 L-Methionine + 2 5'-Deoxyadenosine + 2 Oxidized [2Fe-2S] ferredoxin (R12424, EC 2.8.1.8). Catalysed by lipoyl synthase: LEP3755_21230, LEP3755_41630.

## Guanine ribonucleotide degradation, GMP => Urate (module M00959, complete in this genome)
(1) GMP <=> Guanosine. GMP + H2O <=> Guanosine + Orthophosphate (R01227, EC 3.1.3.5). Catalysed by 5'/3'-nucleotidase: LEP3755_26120, LEP3755_26600.
(2) Guanosine <=> Guanine. Guanosine + Orthophosphate <=> Guanine + alpha-D-Ribose 1-phosphate (R02147, EC 2.4.2.1). Catalysed by purine-nucleoside/S-methyl-5'-thioadenosine phosphorylase / adenosine deaminase: LEP3755_47640.
(3) Guanine <=> Xanthine. Guanine + H2O <=> Xanthine + Ammonia (R01676, EC 3.5.4.3). Catalysed by guanine deaminase: LEP3755_37650.
(4) Xanthine <=> Urate. Reaction R02103 (LEP3755_32400, LEP3755_32410), as in step 7 of module M00958.

## Zeaxanthin biosynthesis, lycopene => beta-carotene => zeaxanthin (module M01045, complete in this genome)
(1) Lycopene <=> gamma-Carotene (R05341, EC 5.5.1.19). Catalysed by lycopene cyclase CruA: LEP3755_45660; lycopene cyclase CruP: LEP3755_10910.
(2) gamma-Carotene <=> beta-Carotene (R03824, EC 5.5.1.19). Catalysed by lycopene cyclase CruA: LEP3755_45660; lycopene cyclase CruP: LEP3755_10910.
(3) beta-Carotene => beta-Cryptoxanthin. beta-Carotene + 2 Reduced ferredoxin + H+ + Oxygen <=> beta-Cryptoxanthin + 2 Oxidized ferredoxin + H2O (R07558, EC 1.14.13.-). Catalysed by beta-carotene hydroxylase: LEP3755_41820.
(4) beta-Cryptoxanthin => Zeaxanthin. beta-Cryptoxanthin + 2 Reduced ferredoxin + H+ + Oxygen <=> Zeaxanthin + 2 Oxidized ferredoxin + H2O (R07559, EC 1.14.13.-). Catalysed by beta-carotene hydroxylase: LEP3755_41820.

## C10-C20 isoprenoid biosynthesis, bacteria (module M00364, complete in this genome)
(1) Dimethylallyl diphosphate + Isopentenyl diphosphate <=> Geranyl diphosphate. Dimethylallyl diphosphate + Isopentenyl diphosphate <=> Diphosphate + Geranyl diphosphate (R01658, EC 2.5.1.1). Catalysed by geranylgeranyl diphosphate synthase, type II: LEP3755_22690.
(2) Geranyl diphosphate + Isopentenyl diphosphate <=> trans,trans-Farnesyl diphosphate. Geranyl diphosphate + Isopentenyl diphosphate <=> Diphosphate + trans,trans-Farnesyl diphosphate (R02003, EC 2.5.1.10). Catalysed by geranylgeranyl diphosphate synthase, type II: LEP3755_22690.
(3) trans,trans-Farnesyl diphosphate + Isopentenyl diphosphate <=> Geranylgeranyl diphosphate. trans,trans-Farnesyl diphosphate + Isopentenyl diphosphate <=> Diphosphate + Geranylgeranyl diphosphate (R02061, EC 2.5.1.29). Catalysed by geranylgeranyl diphosphate synthase, type II: LEP3755_22690.

## Proline biosynthesis, glutamate => proline (module M00015, complete in this genome)
(1) L-Glutamate <=> L-Glutamyl 5-phosphate. ATP + L-Glutamate <=> ADP + L-Glutamyl 5-phosphate (R00239, EC 2.7.2.11). Catalysed by glutamate 5-kinase: LEP3755_39160.
(2) L-Glutamyl 5-phosphate <=> L-Glutamate 5-semialdehyde. L-Glutamate 5-semialdehyde + Orthophosphate + NADP+ <=> L-Glutamyl 5-phosphate + NADPH + H+ (R03313, EC 1.2.1.41). Catalysed by glutamate-5-semialdehyde dehydrogenase: LEP3755_02930, LEP3755_53400.
(3) L-Glutamate 5-semialdehyde <=> (S)-1-Pyrroline-5-carboxylate. L-Glutamate 5-semialdehyde <=> (S)-1-Pyrroline-5-carboxylate + H2O (R03314). Non-enzymatic.
(4) (S)-1-Pyrroline-5-carboxylate <=> L-Proline. L-Proline + NADP+ <=> (S)-1-Pyrroline-5-carboxylate + NADPH + H+ (R01251, EC 1.5.1.2). Catalysed by pyrroline-5-carboxylate reductase: LEP3755_39370.

## Acylglycerol degradation (module M00098, complete in this genome)
(1) Triacylglycerol <=> 1,2-Diacyl-sn-glycerol. Triacylglycerol + H2O <=> 1,2-Diacyl-sn-glycerol + Fatty acid (R02250, EC 3.1.1.3). Catalysed by triacylglycerol lipase: LEP3755_06600, LEP3755_09570.
(2) 1,2-Diacyl-sn-glycerol <=> 1-Acylglycerol. 1,2-Diacyl-sn-glycerol + H2O <=> 1-Acylglycerol + Fatty acid (R02687, EC 3.1.1.3). Catalysed by triacylglycerol lipase: LEP3755_06600, LEP3755_09570.
(3) 1-Acylglycerol <=> Glycerol. 1-Acylglycerol + H2O <=> Glycerol + Fatty acid (R01351, EC 3.1.1.23). Catalysed by acylglycerol lipase: LEP3755_29200.

## Assimilatory nitrate reduction, nitrate => ammonia (module M00531, complete in this genome)
(1) Nitrate <=> Nitrite. Nitrite + H2O + 2 Oxidized ferredoxin <=> Nitrate + 2 Reduced ferredoxin (R00791, EC 1.7.7.2). Catalysed by ferredoxin-nitrate reductase: LEP3755_01160.
(2) Nitrite <=> Ammonia. Ammonia + 2 H2O + 6 Oxidized ferredoxin <=> Nitrite + 6 Reduced ferredoxin + 6 H+ (R00790, EC 1.7.7.1). Catalysed by ferredoxin-nitrite reductase: LEP3755_01220, LEP3755_49220. Alternatively: Ammonia + 3 NAD+ + 2 H2O <=> Nitrite + 3 NADH + 3 H+ (R00787, EC 1.7.1.15). Catalysed by nitrite reductase (NADH) large subunit: LEP3755_16720; nitrite reductase (NADH) small subunit: LEP3755_16730.

## Cysteine biosynthesis, serine => cysteine (module M00021, complete in this genome)
(1) L-Serine <=> O-Acetyl-L-serine. L-Serine + Acetyl-CoA <=> O-Acetyl-L-serine + CoA (R00586, EC 2.3.1.30). Catalysed by serine O-acetyltransferase: LEP3755_05390, LEP3755_60280.
(2) O-Acetyl-L-serine + Hydrogen sulfide <=> L-Cysteine. O-Acetyl-L-serine + Hydrogen sulfide <=> L-Cysteine + Acetate (R00897, EC 2.5.1.47). Catalysed by cysteine synthase: LEP3755_07050, LEP3755_61280.

## UDP-Gal biosynthesis, Gal => UDP-Gal (module M00554, complete in this genome)
(1) alpha-D-Galactose <=> alpha-D-Galactose 1-phosphate. ATP + alpha-D-Galactose <=> ADP + alpha-D-Galactose 1-phosphate (R01092, EC 2.7.1.6). Catalysed by galactokinase: LEP3755_57980.
(2) alpha-D-Galactose 1-phosphate <=> UDP-alpha-D-galactose. UDP-glucose + alpha-D-Galactose 1-phosphate <=> D-Glucose 1-phosphate + UDP-alpha-D-galactose (R00955, EC 2.7.7.12). Catalysed by UDPglucose--hexose-1-phosphate uridylyltransferase: LEP3755_58000.

## CAM (Crassulacean acid metabolism), dark (module M00168, complete in this genome)
(1) Phosphoenolpyruvate + CO2 <=> Oxaloacetate. Orthophosphate + Oxaloacetate <=> H2O + Phosphoenolpyruvate + CO2 (R00345, EC 4.1.1.31). Catalysed by phosphoenolpyruvate carboxylase: LEP3755_14800.
(2) Oxaloacetate <=> (S)-Malate. (S)-Malate + NAD+ <=> Oxaloacetate + NADH + H+ (R00342, EC 1.1.1.37). Catalysed by malate dehydrogenase: LEP3755_26010.

## Proline degradation, proline => glutamate (module M00970, complete in this genome)
(1) L-Proline <=> (S)-1-Pyrroline-5-carboxylate. L-Proline + Quinone <=> (S)-1-Pyrroline-5-carboxylate + Hydroquinone (R01253, EC 1.5.5.2). Catalysed by RHH-type transcriptional regulator, proline utilization regulon repressor / proline dehydrogenase / delta 1-pyrroline-5-carboxylate dehydrogenase: LEP3755_09400.
(2) (S)-1-Pyrroline-5-carboxylate <=> L-Glutamate 5-semialdehyde. L-Glutamate 5-semialdehyde <=> (S)-1-Pyrroline-5-carboxylate + H2O (R03314). Non-enzymatic.
(3) L-Glutamate 5-semialdehyde <=> L-Glutamate. L-Glutamate 5-semialdehyde + NADP+ + H2O <=> L-Glutamate + NADPH + H+ (R13148, EC 1.2.1.88). Catalysed by RHH-type transcriptional regulator, proline utilization regulon repressor / proline dehydrogenase / delta 1-pyrroline-5-carboxylate dehydrogenase: LEP3755_09400.

## UDP-Galf biosynthesis, UDP-Glc => UDP-Galf (module M01004, complete in this genome)
(1) UDP-glucose <=> UDP-alpha-D-galactose (R00291, EC 5.1.3.2). Catalysed by UDP-glucose 4-epimerase: LEP3755_02250, LEP3755_05510, LEP3755_58010, LEP3755_63770.
(2) UDP-alpha-D-galactose <=> UDP-alpha-D-galactofuranose (R00505, EC 5.4.99.9). Catalysed by UDP-galactopyranose mutase: LEP3755_58030.

## beta-Oxidation (module M00087, partly present)
(1) Palmitoyl-CoA <=> trans-Hexadec-2-enoyl-CoA. Palmitoyl-CoA + FAD <=> trans-Hexadec-2-enoyl-CoA + FADH2 (R01279, EC 1.3.99.-). Catalysed by acyl-CoA dehydrogenase: LEP3755_29160.
(2) trans-Hexadec-2-enoyl-CoA <=> (S)-3-Hydroxyhexadecanoyl-CoA. Reaction R04738. No gene is listed for this step.
(3) (S)-3-Hydroxyhexadecanoyl-CoA <=> 3-Oxopalmitoyl-CoA. (S)-3-Hydroxyhexadecanoyl-CoA + NAD+ <=> 3-Oxopalmitoyl-CoA + NADH + H+ (R04737, EC 1.1.1.35). Catalysed by 3-hydroxyacyl-CoA dehydrogenase: LEP3755_29180.
(4) 3-Oxopalmitoyl-CoA <=> Tetradecanoyl-CoA + Acetyl-CoA. Tetradecanoyl-CoA + Acetyl-CoA <=> CoA + 3-Oxopalmitoyl-CoA (R03991, EC 2.3.1.16). Catalysed by acetyl-CoA acyltransferase: LEP3755_29170.
(5) Tetradecanoyl-CoA <=> trans-Tetradec-2-enoyl-CoA. Tetradecanoyl-CoA + FAD <=> trans-Tetradec-2-enoyl-CoA + FADH2 (R03990, EC 1.3.99.-). Catalysed by acyl-CoA dehydrogenase: LEP3755_29160.
(6) trans-Tetradec-2-enoyl-CoA <=> (S)-3-Hydroxytetradecanoyl-CoA. Reaction R04740. No gene is listed for this step.
(7) (S)-3-Hydroxytetradecanoyl-CoA <=> 3-Oxotetradecanoyl-CoA. (S)-3-Hydroxytetradecanoyl-CoA + NAD+ <=> 3-Oxotetradecanoyl-CoA + NADH (R04739, EC 1.1.1.35). Catalysed by 3-hydroxyacyl-CoA dehydrogenase: LEP3755_29180.
(8) 3-Oxotetradecanoyl-CoA <=> Lauroyl-CoA + Acetyl-CoA. Lauroyl-CoA + Acetyl-CoA <=> CoA + 3-Oxotetradecanoyl-CoA (R03858, EC 2.3.1.16). Catalysed by acetyl-CoA acyltransferase: LEP3755_29170.
(9) Lauroyl-CoA <=> 2-trans-Dodecenoyl-CoA. Lauroyl-CoA + FAD <=> 2-trans-Dodecenoyl-CoA + FADH2 (R03857, EC 1.3.99.-). Catalysed by acyl-CoA dehydrogenase: LEP3755_29160.
(10) 2-trans-Dodecenoyl-CoA <=> (S)-3-Hydroxydodecanoyl-CoA. Reaction R04170. No gene is listed for this step.
(11) (S)-3-Hydroxydodecanoyl-CoA <=> 3-Oxododecanoyl-CoA. (S)-3-Hydroxydodecanoyl-CoA + NAD+ <=> 3-Oxododecanoyl-CoA + NADH + H+ (R04741, EC 1.1.1.35). Catalysed by 3-hydroxyacyl-CoA dehydrogenase: LEP3755_29180.
(12) 3-Oxododecanoyl-CoA <=> Decanoyl-CoA + Acetyl-CoA. Decanoyl-CoA + Acetyl-CoA <=> CoA + 3-Oxododecanoyl-CoA (R04742, EC 2.3.1.16). Catalysed by acetyl-CoA acyltransferase: LEP3755_29170.
(13) Decanoyl-CoA <=> trans-Dec-2-enoyl-CoA. Decanoyl-CoA + FAD <=> trans-Dec-2-enoyl-CoA + FADH2 (R04754, EC 1.3.99.-). Catalysed by acyl-CoA dehydrogenase: LEP3755_29160.
(14) trans-Dec-2-enoyl-CoA <=> (S)-Hydroxydecanoyl-CoA. Reaction R04744. No gene is listed for this step.
(15) (S)-Hydroxydecanoyl-CoA <=> 3-Oxodecanoyl-CoA. (S)-Hydroxydecanoyl-CoA + NAD+ <=> 3-Oxodecanoyl-CoA + NADH + H+ (R04743, EC 1.1.1.35). Catalysed by 3-hydroxyacyl-CoA dehydrogenase: LEP3755_29180.
(16) 3-Oxodecanoyl-CoA <=> Octanoyl-CoA + Acetyl-CoA. Octanoyl-CoA + Acetyl-CoA <=> CoA + 3-Oxodecanoyl-CoA (R03778, EC 2.3.1.16). Catalysed by acetyl-CoA acyltransferase: LEP3755_29170.
(17) Octanoyl-CoA <=> trans-Oct-2-enoyl-CoA. Octanoyl-CoA + FAD <=> trans-Oct-2-enoyl-CoA + FADH2 (R03777, EC 1.3.99.-). Catalysed by acyl-CoA dehydrogenase: LEP3755_29160.
(18) trans-Oct-2-enoyl-CoA <=> (S)-3-Hydroxyoctanoyl-CoA. Reaction R04746. No gene is listed for this step.
(19) (S)-3-Hydroxyoctanoyl-CoA <=> 3-Oxooctanoyl-CoA. (S)-3-Hydroxyoctanoyl-CoA + NAD+ <=> 3-Oxooctanoyl-CoA + NADH + H+ (R04745, EC 1.1.1.35). Catalysed by 3-hydroxyacyl-CoA dehydrogenase: LEP3755_29180.
(20) 3-Oxooctanoyl-CoA <=> Hexanoyl-CoA + Acetyl-CoA. Hexanoyl-CoA + Acetyl-CoA <=> CoA + 3-Oxooctanoyl-CoA (R04747, EC 2.3.1.16). Catalysed by acetyl-CoA acyltransferase: LEP3755_29170.
(21) Hexanoyl-CoA <=> trans-Hex-2-enoyl-CoA. Hexanoyl-CoA + FAD <=> trans-Hex-2-enoyl-CoA + FADH2 (R04751, EC 1.3.99.-). Catalysed by acyl-CoA dehydrogenase: LEP3755_29160.
(22) trans-Hex-2-enoyl-CoA <=> (S)-Hydroxyhexanoyl-CoA. Reaction R04749. No gene is listed for this step.
(23) (S)-Hydroxyhexanoyl-CoA <=> 3-Oxohexanoyl-CoA. (S)-Hydroxyhexanoyl-CoA + NAD+ <=> 3-Oxohexanoyl-CoA + NADH + H+ (R04748, EC 1.1.1.35). Catalysed by 3-hydroxyacyl-CoA dehydrogenase: LEP3755_29180.
(24) 3-Oxohexanoyl-CoA <=> Butanoyl-CoA + Acetyl-CoA. Acetyl-CoA + Butanoyl-CoA <=> CoA + 3-Oxohexanoyl-CoA (R01177, EC 2.3.1.16). Catalysed by acetyl-CoA acyltransferase: LEP3755_29170.
(25) Butanoyl-CoA <=> Crotonoyl-CoA. Butanoyl-CoA + FAD <=> FADH2 + Crotonoyl-CoA (R01175, EC 1.3.99.-). Catalysed by acyl-CoA dehydrogenase: LEP3755_29160.
(26) Crotonoyl-CoA <=> (S)-3-Hydroxybutanoyl-CoA. Reaction R03026. No gene is listed for this step.
(27) (S)-3-Hydroxybutanoyl-CoA <=> Acetoacetyl-CoA. (S)-3-Hydroxybutanoyl-CoA + NAD+ <=> Acetoacetyl-CoA + NADH + H+ (R01975, EC 1.1.1.35). Catalysed by 3-hydroxyacyl-CoA dehydrogenase: LEP3755_29180.
(28) Acetoacetyl-CoA <=> Acetyl-CoA. 2 Acetyl-CoA <=> CoA + Acetoacetyl-CoA (R00238, EC 2.3.1.16). Catalysed by acetyl-CoA acyltransferase: LEP3755_29170.

## Citrate cycle (TCA cycle, Krebs cycle) (module M00009, partly present)
(1) Acetyl-CoA + Oxaloacetate <=> Citrate. Reaction R00351 (LEP3755_23200), as in step 1 of module M00010.
(2) Citrate <=> Isocitrate. Reaction R01325 (LEP3755_57650), as in step 2 of module M00010. Then: Reaction R01900 (LEP3755_57650), as in step 2 of module M00010. Alternatively: Reaction R01324 (LEP3755_57650), as in step 2 of module M00010.
(3) Isocitrate <=> 2-Oxoglutarate. Reaction R01899 (LEP3755_54800), as in step 3 of module M00010. Then: Reaction R00268 (LEP3755_54800), as in step 3 of module M00010. Alternatively: Reaction R00267 (LEP3755_54800), as in step 3 of module M00010.
(4) 2-Oxoglutarate + Enzyme N6-(lipoyl)lysine => [Dihydrolipoyllysine-residue succinyltransferase] S-succinyldihydrolipoyllysine. Reaction R00621 then R03316 or R01700. No gene is listed for this step.
(5) [Dihydrolipoyllysine-residue succinyltransferase] S-succinyldihydrolipoyllysine => Succinyl-CoA + Enzyme N6-(dihydrolipoyl)lysine. Reaction R02570. No gene is listed for this step.
(6) Enzyme N6-(dihydrolipoyl)lysine <=> Enzyme N6-(lipoyl)lysine. Enzyme N6-(dihydrolipoyl)lysine + NAD+ <=> Enzyme N6-(lipoyl)lysine + NADH + H+ (R07618, EC 1.8.1.4). Catalysed by dihydrolipoyl dehydrogenase: LEP3755_57100.
(7) Succinyl-CoA <=> Succinate. ATP + Succinate + CoA <=> ADP + Orthophosphate + Succinyl-CoA (R00405, EC 6.2.1.5). Catalysed by succinyl-CoA synthetase alpha subunit: LEP3755_36970; succinyl-CoA synthetase beta subunit: LEP3755_36960.
(8) Succinate <=> Fumarate. Quinone + Succinate <=> Hydroquinone + Fumarate (R02164, EC 1.3.5.1). Catalysed by succinate dehydrogenase flavoprotein subunit: LEP3755_23540; succinate dehydrogenase iron-sulfur subunit: LEP3755_26410; succinate dehydrogenase cytochrome b subunit: LEP3755_08380.
(9) Fumarate <=> (S)-Malate. (S)-Malate <=> Fumarate + H2O (R01082, EC 4.2.1.2). Catalysed by fumarate hydratase, class II: LEP3755_07100.
(10) (S)-Malate <=> Oxaloacetate. Reaction R00342 (LEP3755_26010), as in step 2 of module M00168. Alternatively: (S)-Malate + Quinone <=> Oxaloacetate + Hydroquinone (R00361, EC 1.1.5.4). Catalysed by malate dehydrogenase (quinone): LEP3755_08820.

## Cobalamin biosynthesis, anaerobic, uroporphyrinogen III => sirohydrochlorin => cobyrinate a,c-diamide (module M00924, partly present)
(1) Uroporphyrinogen III <=> Precorrin 2. 2 S-Adenosyl-L-methionine + Uroporphyrinogen III <=> 2 S-Adenosyl-L-homocysteine + Precorrin 2 (R03194, EC 2.1.1.107). Catalysed by uroporphyrin-III C-methyltransferase: LEP3755_15460, LEP3755_54890.
(2) Precorrin 2 <=> Sirohydrochlorin. Reaction R03947. No gene is listed for this step.
(3) Sirohydrochlorin <=> Cobalt-sirohydrochlorin. Sirohydrochlorin + Cobalt ion <=> Cobalt-sirohydrochlorin + 2 H+ (R05807, EC 4.99.1.3). Catalysed by sirohydrochlorin cobaltochelatase: LEP3755_54880.
(4) Cobalt-sirohydrochlorin <=> Cobalt-factor III. Cobalt-sirohydrochlorin + S-Adenosyl-L-methionine <=> Cobalt-factor III + S-Adenosyl-L-homocysteine (R05808, EC 2.1.1.151). Catalysed by precorrin-2/cobalt-factor-2 C20-methyltransferase: LEP3755_49200.
(5) Cobalt-factor III <=> Cobalt-precorrin 4. S-Adenosyl-L-methionine + Cobalt-factor III + Reduced acceptor <=> S-Adenosyl-L-homocysteine + Cobalt-precorrin 4 + Acceptor (R11580, EC 2.1.1.272). Catalysed by cobalt-precorrin 5A hydrolase / cobalt-factor III methyltransferase / precorrin-3B C17-methyltransferase: LEP3755_49190.
(6) Cobalt-precorrin 4 <=> Cobalt-precorrin 5A. Cobalt-precorrin 4 + S-Adenosyl-L-methionine <=> Cobalt-precorrin 5A + S-Adenosyl-L-homocysteine (R05810, EC 2.1.1.271). Catalysed by precorrin-4/cobalt-precorrin-4 C11-methyltransferase: LEP3755_34690.
(7) Cobalt-precorrin 5A <=> Cobalt-precorrin 5B. Cobalt-precorrin 5A + H2O <=> Cobalt-precorrin 5B + Acetaldehyde (R07772, EC 3.7.1.12). Catalysed by cobalt-precorrin 5A hydrolase: LEP3755_48740; cobalt-precorrin 5A hydrolase / cobalt-factor III methyltransferase / precorrin-3B C17-methyltransferase: LEP3755_49190.
(8) Cobalt-precorrin 5B <=> Cobalt-precorrin 6. Cobalt-precorrin 5B + S-Adenosyl-L-methionine <=> Cobalt-precorrin 6 + S-Adenosyl-L-homocysteine (R07773, EC 2.1.1.195). Catalysed by cobalt-precorrin-5B (C1)-methyltransferase: LEP3755_16550.
(9) Cobalt-precorrin 6 <=> Cobalt-dihydro-precorrin 6. Cobalt-precorrin 6 + NADH + H+ <=> Cobalt-dihydro-precorrin 6 + NAD+ (R05812, EC 1.3.1.106). Catalysed by precorrin-6A/cobalt-precorrin-6A reductase: LEP3755_07370.
(10) Cobalt-dihydro-precorrin 6 <=> Cobalt-precorrin 7. Cobalt-dihydro-precorrin 6 + S-Adenosyl-L-methionine <=> Cobalt-precorrin 7 + S-Adenosyl-L-homocysteine + CO2 (R07774, EC 2.1.1.196). Catalysed by precorrin-6B C5,15-methyltransferase / cobalt-precorrin-6B C5,C15-methyltransferase: LEP3755_07380; cobalt-precorrin-6B (C15)-methyltransferase: LEP3755_17300.
(11) Cobalt-precorrin 7 <=> Cobalt-precorrin 8. Cobalt-precorrin 7 + S-Adenosyl-L-methionine <=> Cobalt-precorrin 8 + S-Adenosyl-L-homocysteine (R07775, EC 2.1.1.289). Catalysed by precorrin-6B C5,15-methyltransferase / cobalt-precorrin-6B C5,C15-methyltransferase: LEP3755_07380.
(12) Cobalt-precorrin 8 <=> Cobyrinate (R05814, EC 5.4.99.60). Catalysed by precorrin-8X/cobalt-precorrin-8 methylmutase: LEP3755_49210, LEP3755_50930, LEP3755_63990.
(13) Cobyrinate <=> Cob(II)yrinate a,c diamide. Cobyrinate + 2 L-Glutamine + 2 ATP + 2 H2O <=> Cob(II)yrinate a,c diamide + 2 L-Glutamate + 2 ADP + 2 Orthophosphate (R05815, EC 6.3.5.11). Catalysed by cobyrinic acid a,c-diamide synthase: LEP3755_00420.

## Tetrahydrofolate biosynthesis, GTP => THF (module M00126, partly present)
(1) GTP <=> Formamidopyrimidine nucleoside triphosphate. Reaction R00428 (LEP3755_22280), as in step 1 of module M00988.
(2) Formamidopyrimidine nucleoside triphosphate <=> 2,5-Diaminopyrimidine nucleoside triphosphate. Reaction R05046 (LEP3755_22280), as in step 2 of module M00988.
(3) 2,5-Diaminopyrimidine nucleoside triphosphate <=> 2,5-Diamino-6-(5'-triphosphoryl-3',4'-trihydroxy-2'-oxopentyl)-amino-4-oxopyrimidine. Reaction R05048 (LEP3755_22280), as in step 3 of module M00988.
(4) 2,5-Diamino-6-(5'-triphosphoryl-3',4'-trihydroxy-2'-oxopentyl)-amino-4-oxopyrimidine <=> 7,8-Dihydroneopterin 3'-triphosphate. Reaction R04639 (LEP3755_22280), as in step 4 of module M00988.
(5) 7,8-Dihydroneopterin 3'-triphosphate <=> Dihydroneopterin phosphate. Reaction R04638. No gene is listed for this step.
(6) Dihydroneopterin phosphate <=> 7,8-Dihydroneopterin. Reaction R04621. No gene is listed for this step.
(7) 7,8-Dihydroneopterin <=> 6-(Hydroxymethyl)-7,8-dihydropterin. 7,8-Dihydroneopterin <=> Glycolaldehyde + 6-(Hydroxymethyl)-7,8-dihydropterin (R03504, EC 4.1.2.25). Catalysed by 7,8-dihydroneopterin aldolase/epimerase/oxygenase: LEP3755_13660.
(8) 6-(Hydroxymethyl)-7,8-dihydropterin <=> 6-Hydroxymethyl-7,8-dihydropterin diphosphate. ATP + 6-(Hydroxymethyl)-7,8-dihydropterin <=> AMP + 6-Hydroxymethyl-7,8-dihydropterin diphosphate (R03503, EC 2.7.6.3). Catalysed by 2-amino-4-hydroxy-6-hydroxymethyldihydropteridine diphosphokinase: LEP3755_45590.
(9) From the product of step 7: 6-(Hydroxymethyl)-7,8-dihydropterin <=> Dihydropteroate. 6-(Hydroxymethyl)-7,8-dihydropterin + 4-Aminobenzoate <=> Dihydropteroate + H2O (R03066, EC 2.5.1.15). Catalysed by dihydropteroate synthase: LEP3755_39650.
(10) From the product of step 8: 6-Hydroxymethyl-7,8-dihydropterin diphosphate <=> Dihydropteroate. 6-Hydroxymethyl-7,8-dihydropterin diphosphate + 4-Aminobenzoate <=> Diphosphate + Dihydropteroate (R03067, EC 2.5.1.15). Catalysed by dihydropteroate synthase: LEP3755_39650.
(11) Dihydropteroate <=> Dihydrofolate. ATP + Dihydropteroate + L-Glutamate <=> ADP + Orthophosphate + Dihydrofolate (R02237, EC 6.3.2.12, 6.3.2.17). Catalysed by dihydrofolate synthase / folylpolyglutamate synthase: LEP3755_48020.
(12) Dihydrofolate <=> Tetrahydrofolate. Tetrahydrofolate + NAD+ <=> Dihydrofolate + NADH + H+ (R00936, EC 1.5.1.3). Catalysed by dihydrofolate reductase: LEP3755_39410. Alternatively: Tetrahydrofolate + NADP+ <=> Dihydrofolate + NADPH + H+ (R00939, EC 1.5.1.3). Catalysed by dihydrofolate reductase: LEP3755_39410.

## Histidine biosynthesis, PRPP => histidine (module M00026, partly present)
(1) 5-Phospho-alpha-D-ribose 1-diphosphate <=> 1-(5-Phospho-D-ribosyl)-ATP. 1-(5-Phospho-D-ribosyl)-ATP + Diphosphate <=> ATP + 5-Phospho-alpha-D-ribose 1-diphosphate (R01071, EC 2.4.2.17). Catalysed by ATP phosphoribosyltransferase: LEP3755_38960; ATP phosphoribosyltransferase regulatory subunit: LEP3755_22060.
(2) 1-(5-Phospho-D-ribosyl)-ATP <=> Phosphoribosyl-AMP. 1-(5-Phospho-D-ribosyl)-ATP + H2O <=> Phosphoribosyl-AMP + Diphosphate (R04035, EC 3.6.1.31). Catalysed by phosphoribosyl-AMP cyclohydrolase / phosphoribosyl-ATP pyrophosphohydrolase: LEP3755_16050.
(3) Phosphoribosyl-AMP <=> 5-(5-Phospho-D-ribosylaminoformimino)-1-(5-phosphoribosyl)-imidazole-4-carboxamide. Phosphoribosyl-AMP + H2O <=> 5-(5-Phospho-D-ribosylaminoformimino)-1-(5-phosphoribosyl)-imidazole-4-carboxamide (R04037, EC 3.5.4.19). Catalysed by phosphoribosyl-AMP cyclohydrolase / phosphoribosyl-ATP pyrophosphohydrolase: LEP3755_16050.
(4) 5-(5-Phospho-D-ribosylaminoformimino)-1-(5-phosphoribosyl)-imidazole-4-carboxamide <=> N-(5'-Phospho-D-1'-ribulosylformimino)-5-amino-1-(5''-phospho-D-ribosyl)-4-imidazolecarboxamide (R04640, EC 5.3.1.16). Catalysed by phosphoribosylformimino-5-aminoimidazole carboxamide ribotide isomerase: LEP3755_52520.
(5) N-(5'-Phospho-D-1'-ribulosylformimino)-5-amino-1-(5''-phospho-D-ribosyl)-4-imidazolecarboxamide <=> D-erythro-1-(Imidazol-4-yl)glycerol 3-phosphate. N-(5'-Phospho-D-1'-ribulosylformimino)-5-amino-1-(5''-phospho-D-ribosyl)-4-imidazolecarboxamide + L-Glutamine <=> D-erythro-1-(Imidazol-4-yl)glycerol 3-phosphate + 1-(5'-Phosphoribosyl)-5-amino-4-imidazolecarboxamide + L-Glutamate (R04558, EC 4.3.2.10). Catalysed by imidazole glycerol-phosphate synthase subunit HisF: LEP3755_16140; imidazole glycerol-phosphate synthase subunit HisH: LEP3755_17690.
(6) D-erythro-1-(Imidazol-4-yl)glycerol 3-phosphate <=> 3-(Imidazol-4-yl)-2-oxopropyl phosphate. D-erythro-1-(Imidazol-4-yl)glycerol 3-phosphate <=> 3-(Imidazol-4-yl)-2-oxopropyl phosphate + H2O (R03457, EC 4.2.1.19). Catalysed by imidazoleglycerol-phosphate dehydratase: LEP3755_10010.
(7) 3-(Imidazol-4-yl)-2-oxopropyl phosphate <=> L-Histidinol phosphate. L-Histidinol phosphate + 2-Oxoglutarate <=> 3-(Imidazol-4-yl)-2-oxopropyl phosphate + L-Glutamate (R03243, EC 2.6.1.9). Catalysed by histidinol-phosphate aminotransferase: LEP3755_18220, LEP3755_23550.
(8) L-Histidinol phosphate <=> L-Histidinol. Reaction R03013. No gene is listed for this step.
(9) L-Histidinol <=> L-Histidinal. L-Histidinol + NAD+ <=> L-Histidinal + NADH + H+ (R03012, EC 1.1.1.23). Catalysed by histidinol dehydrogenase: LEP3755_22180.
(10) L-Histidinal <=> L-Histidine. L-Histidinal + H2O + NAD+ <=> L-Histidine + NADH + H+ (R01163, EC 1.1.1.23). Catalysed by histidinol dehydrogenase: LEP3755_22180.

## Cobalamin biosynthesis, aerobic, uroporphyrinogen III => precorrin 2 => cobyrinate a,c-diamide (module M00925, partly present)
(1) Uroporphyrinogen III <=> Precorrin 2. Reaction R03194 (LEP3755_15460, LEP3755_54890), as in step 1 of module M00924.
(2) Precorrin 2 <=> Precorrin 3A. S-Adenosyl-L-methionine + Precorrin 2 <=> S-Adenosyl-L-homocysteine + Precorrin 3A + H+ (R03948, EC 2.1.1.130). Catalysed by precorrin-2/cobalt-factor-2 C20-methyltransferase: LEP3755_49200.
(3) Precorrin 3A <=> Precorrin 3B. Reaction R05217. No gene is listed for this step.
(4) Precorrin 3B <=> Precorrin 4. S-Adenosyl-L-methionine + Precorrin 3B <=> S-Adenosyl-L-homocysteine + Precorrin 4 (R05180, EC 2.1.1.131). Catalysed by cobalt-precorrin 5A hydrolase / cobalt-factor III methyltransferase / precorrin-3B C17-methyltransferase: LEP3755_49190.
(5) Precorrin 4 <=> Precorrin 5. S-Adenosyl-L-methionine + Precorrin 4 <=> S-Adenosyl-L-homocysteine + Precorrin 5 (R05181, EC 2.1.1.133). Catalysed by precorrin-4/cobalt-precorrin-4 C11-methyltransferase: LEP3755_34690.
(6) Precorrin 5 <=> Precorrin 6X. Reaction R05219. No gene is listed for this step.
(7) Precorrin 6X <=> Precorrin 6Y. Precorrin 6Y + NADP+ <=> Precorrin 6X + NADPH + H+ (R05150, EC 1.3.1.54). Catalysed by precorrin-6A/cobalt-precorrin-6A reductase: LEP3755_07370.
(8) Precorrin 6Y <=> Precorrin 8X. 2 S-Adenosyl-L-methionine + Precorrin 6Y <=> 2 S-Adenosyl-L-homocysteine + Precorrin 8X + CO2 (R05149, EC 2.1.1.132). Catalysed by precorrin-6B C5,15-methyltransferase / cobalt-precorrin-6B C5,C15-methyltransferase: LEP3755_07380.
(9) Precorrin 8X <=> Hydrogenobyrinate (R05177, EC 5.4.99.61). Catalysed by precorrin-8X/cobalt-precorrin-8 methylmutase: LEP3755_49210, LEP3755_50930, LEP3755_63990.
(10) Hydrogenobyrinate <=> Hydrogenobyrinate a,c diamide. Hydrogenobyrinate + 2 L-Glutamine + 2 ATP + 2 H2O <=> Hydrogenobyrinate a,c diamide + 2 Orthophosphate + 2 L-Glutamate + 2 ADP (R05224, EC 6.3.5.9). Catalysed by cobyrinic acid a,c-diamide synthase: LEP3755_00420.
(11) Hydrogenobyrinate a,c diamide <=> Cob(II)yrinate a,c diamide. Hydrogenobyrinate a,c diamide + Cobalt ion + ATP + H2O <=> Cob(II)yrinate a,c diamide + Orthophosphate + ADP + H+ (R05227, EC 6.6.1.2). Catalysed by cobaltochelatase CobN: LEP3755_24130, LEP3755_28460.

## Riboflavin biosynthesis, plants and bacteria, GTP => riboflavin/FMN/FAD (module M00125, partly present)
(1) GTP <=> 2,5-Diamino-6-(5-phospho-D-ribosylamino)pyrimidin-4(3H)-one. GTP + 4 H2O <=> Formate + 2,5-Diamino-6-(5-phospho-D-ribosylamino)pyrimidin-4(3H)-one + 2 Orthophosphate (R00425, EC 3.5.4.25). Catalysed by 3,4-dihydroxy 2-butanone 4-phosphate synthase / GTP cyclohydrolase II: LEP3755_58580.
